De Novo Triacylglycerol Biosynthesis TG(18:2(9Z,12Z)/20:3(8Z,11Z,14Z)/22:4(7Z,10Z,13Z,16Z)) (SMP0033271, PW034173)

Organism: Homo sapiens
Category: Metabolic

Description
A triglyceride (TG, triacylglycerol, TAG, or triacylglyceride) is an ester derived from glycerol and three fatty acids. Triglycerides are the main constituents of body fat in humans and other animals, as well as vegetable fat. They are also present in the blood to enable the bidirectional transference of adipose fat and blood glucose from the liver, and are a major component of human skin oils. (Wikipedia) De novo biosynthesis of triglycerides is also known as the phosphatidic acid pathway, and it is mainly associated with the liver and adipose tissue. All membrane-localized enzymes are coloured dark green in the image. First, dihydroxyacetone phosphate (or glycerone phosphate) from glycolysis is used by the cytosolic enzyme glycerol-3-phosphate dehydrogenase [NAD(+)] to synthesize sn-glycerol 3-phosphate. Second, the mitochondrial outer membrane enzyme glycerol-3-phosphate acyltransferase esterifies an acyl-group to the sn-1 position of sn-glycerol 3-phosphate to form 1-acyl-sn-glycerol 3-phosphate (lysophosphatidic acid or LPA). The next three steps are localized to the endoplasmic reticulum membrane. The enzyme 1-acyl-sn-glycerol-3-phosphate acyltransferase converts LPA into phosphatidic acid (1,2-diacyl-sn-glycerol 3-phosphate) by esterifying an acyl-group to the sn-2 position of the glycerol backbone. Next, magnesium-dependent phosphatidate phosphatase catalyzes the conversion of phosphatidic acid into diacylglycerol. Last, the enzyme diacylglycerol O-acyltransferase synthesizes triacylglycerol from diacylglycerol and a fatty acyl-CoA.

Proteins
Glycerol-3-phosphate acyltransferase 1, mitochondrial (GPAM, Q9HCL2); Glycerol-3-phosphate dehydrogenase [NAD(+)], cytoplasmic (GPD1, P21695); 1-acyl-sn-glycerol-3-phosphate acyltransferase alpha (AGPAT1, Q99943); Diacylglycerol O-acyltransferase 1 (DGAT1, O75907); Phosphatidate phosphatase LPIN1 (LPIN1, Q14693)

Metabolites
Adrenoyl-CoA; Coenzyme A; DG(18:2(9Z,12Z)/20:3(8Z,11Z,14Z)/0:0); Dihomo-gamma-Linolenoyl-CoA; Dihydroxyacetone phosphate; Glycerol 3-phosphate; Hydrogen Ion; LPA(18:2(9Z,12Z)/0:0); Linoleoyl-CoA; NAD; NADH; PA(18:2(9Z,12Z)/20:3(8Z,11Z,14Z)); Phosphate; TG(18:2(9Z,12Z)/20:3(8Z,11Z,14Z)/22:4(7Z,10Z,13Z,16Z)); Water

Reactions and transport
1. NADH + Dihydroxyacetone phosphate + Hydrogen Ion => NAD + Glycerol 3-phosphate; enzyme: Glycerol-3-phosphate dehydrogenase [NAD(+)], cytoplasmic (GPD1)
2. Linoleoyl-CoA + Glycerol 3-phosphate => Coenzyme A + LPA(18:2(9Z,12Z)/0:0); enzyme: Glycerol-3-phosphate acyltransferase 1, mitochondrial (GPAM)
3. LPA(18:2(9Z,12Z)/0:0) + Dihomo-gamma-Linolenoyl-CoA => Coenzyme A + PA(18:2(9Z,12Z)/20:3(8Z,11Z,14Z)); enzyme: 1-acyl-sn-glycerol-3-phosphate acyltransferase alpha (AGPAT1)
4. Water + PA(18:2(9Z,12Z)/20:3(8Z,11Z,14Z)) => DG(18:2(9Z,12Z)/20:3(8Z,11Z,14Z)/0:0) + Phosphate; enzyme: Phosphatidate phosphatase LPIN1 (LPIN1)
5. DG(18:2(9Z,12Z)/20:3(8Z,11Z,14Z)/0:0) + Adrenoyl-CoA => Coenzyme A + TG(18:2(9Z,12Z)/20:3(8Z,11Z,14Z)/22:4(7Z,10Z,13Z,16Z)); enzyme: Diacylglycerol O-acyltransferase 1 (DGAT1)

Linked pathways
Glycolysis via Dihydroxyacetone phosphate

References
PMID 18238778, PMID 21873652, PMID 16214399, PMID 8944226, PMID 24549054, PMID 7772607, PMID 14702039, PMID 17974005